Reactions with no subsystem in an organism or community that the file does not name (part 24 of 64)
Subsystem of carveme_com (YunliEricHsieh/IMIC), a genome-scale metabolic model of an organism or community that the file does not name. It holds 20797 reactions and 10497 genes.

reaction | equation | compartment | EC | gene rule | PMID
MNXR138149_c6 | MNXM1102072 + MNXM1020 + MNXM1107418 → MNXM1 + MNXM1103313 + MNXM738804 + MNXM304 | cytosol_6 | - | HLX48_RS10810 | -
MNXR152703_c6 | H2O + MNXM1103313 → MNXM168 + MNXM736134 | cytosol_6 | - | HLX48_RS01875 | -
MNXR104650_c6 | 5 MNXM1 + 3 MNXM738702 + MNXM726339 → 3 H2O + 3 MNXM5 + MNXM124865 | cytosol_6 | - | HLX48_RS04550 or HLX48_RS05830 or HLX48_RS09725 or (HLX48_RS04550 and HLX48_RS11030) or (HLX48_RS06575 and HLX48_RS11030) or (HLX48_RS04550 and HLX48_RS06570 and HLX48_RS11030) or (HLX48_RS06570 and HLX48_RS06575 and HLX48_RS11030) | -
MNXR100493_c6 | 2 MNXM735438 + MNXM124865 → 2 MNXM1 + MNXM58 | cytosol_6 | - | none (spontaneous) | -
MNXR104843_c6 | MNXM1 + MNXM1492 → MNXM13 + MNXM1697 | cytosol_6 | - | HLX48_RS10860 | -
MNXR190579_c6 | MNXM3 + MNXM877 + MNXM1697 → MNXM1 + MNXM40333 + MNXM9 + MNXM1104880 | cytosol_6 | - | HLX48_RS05785 or HLX48_RS09865 | -
MNXR188922_c6 | MNXM1 + MNXM1101289 + MNXM960 → MNXM11 + MNXM662 | cytosol_6 | - | none (spontaneous) | -
MNXR104907_c6 | MNXM3 + MNXM662 → MNXM40333 + MNXM256 | cytosol_6 | - | HLX48_RS10450 | -
MNXR154211_c6_r | MNXM256 + MNXM730606 → MNXM148281 + MNXM1024 | cytosol_6 | - | HLX48_RS04815 | -
MNXR102421_c6_r | MNXM75 + MNXM256 → MNXM1705 | cytosol_6 | - | - | -
MNXR102421_c6 | MNXM1705 → MNXM75 + MNXM256 | cytosol_6 | - | HLX48_RS00280 or HLX48_RS14180 | -
MNXR146318_c6 | MNXM40333 + MNXM741333 → H2O + MNXM735047 + MNXM729075 | cytosol_6 | - | HLX48_RS00465 or HLX48_RS08530 or HLX48_RS09875 or HLX48_RS12990 or (HLX48_RS00470 and HLX48_RS00475) | -
MNXR101940_c6 | MNXM3 + MNXM735047 → MNXM40333 + MNXM286 | cytosol_6 | - | HLX48_RS11120 | -
MNXR97173_c6 | H2O + MNXM286 → MNXM1 + MNXM11 + MNXM432 | cytosol_6 | - | HLX48_RS00695 or HLX48_RS02095 | -
MNXR163018_c6 | MNXM1 + 2 MNXM738702 + MNXM1094296 → H2O + 2 MNXM5 + MNXM1091955 | cytosol_6 | - | HLX48_RS10955 | -
MNXR101443_c6 | MNXM5 + MNXM1107192 → MNXM738702 + MNXM13 + MNXM23 | cytosol_6 | - | - | -
MNXR101898_c6 | MNXM738702 + MNXM8 → MNXM5 + MNXM10 | cytosol_6 | - | HLX48_RS04645 | -
MNXR145913_c6 | MNXM5 + MNXM739346 → MNXM1 + MNXM738702 + MNXM740871 | cytosol_6 | - | HLX48_RS08855 and HLX48_RS08860 | -
MNXR163020_c6 | MNXM1 + 2 MNXM738702 + MNXM1094296 → H2O + 2 MNXM5 + MNXM1091699 | cytosol_6 | - | HLX48_RS10955 | -
MNXR105368_c6 | 2 H2O + MNXM5 + MNXM848 → MNXM1 + MNXM738702 + MNXM733010 | cytosol_6 | - | HLX48_RS07900 | -
MNXR163022_c6 | MNXM1 + MNXM738702 + 2 MNXM1094296 → MNXM5 + 2 MNXM1094298 | cytosol_6 | - | HLX48_RS10955 | -
MNXR163023_c6 | MNXM1 + MNXM738702 + 2 MNXM1094298 → MNXM5 + 2 MNXM1094297 | cytosol_6 | - | - | -
MNXR95711_c6_r | MNXM5 + MNXM89612 → MNXM1 + MNXM738702 + MNXM435 | cytosol_6 | - | HLX48_RS03805 or HLX48_RS04695 or HLX48_RS10810 | -
MNXR107151_c6 | MNXM1 + MNXM738702 + MNXM475 → MNXM5 + MNXM732052 | cytosol_6 | - | HLX48_RS07845 | -
MNXR190914_c6_r | MNXM5 + MNXM1103936 → MNXM1 + MNXM738702 + MNXM281 | cytosol_6 | - | HLX48_RS04430 or HLX48_RS06920 | -
MNXR195387_c6 | MNXM1 + 8 MNXM83 + MNXM1103344 → 8 MNXM11 + MNXM1137672 | cytosol_6 | - | HLX48_RS11785 | -
MNXR146667_c6 | H2O + MNXM1137672 → MNXM1 + MNXM9 + MNXM733031 | cytosol_6 | - | HLX48_RS13225 | -
MNXR105091_c6 | H2O + 2 MNXM1 + MNXM733673 → 2 MNXM729302 + MNXM13 + MNXM69 | cytosol_6 | - | HLX48_RS04935 | -
MNXR105140_c6 | 4 MNXM1 + MNXM414 → 4 MNXM13 + MNXM735625 | cytosol_6 | - | HLX48_RS00225 | -
MNXR190830_c6 | 2 MNXM1102072 + MNXM735625 → 2 MNXM1103313 + 2 MNXM13 + 2 MNXM738804 + MNXM351 | cytosol_6 | - | HLX48_RS12245 | -
MNXR188373_c6 | H2O + MNXM3 + MNXM738804 → MNXM9 + MNXM11 + MNXM1102072 | cytosol_6 | - | HLX48_RS02840 | -
MNXR188219_c6 | MNXM123 + MNXM1102072 → MNXM1 + MNXM1102167 + MNXM738804 | cytosol_6 | - | HLX48_RS07615 | -
MNXR154231_c6_r | 2 MNXM1 + MNXM1105762 + MNXM1093436 → MNXM1105936 + MNXM1093438 | cytosol_6 | - | HLX48_RS00955 or HLX48_RS04815 | -
MNXR157246_c6 | H2O + MNXM1093438 → MNXM1 + MNXM727276 + MNXM12480 | cytosol_6 | - | HLX48_RS00875 or HLX48_RS00945 | -
MNXR157258_c6 | MNXM3 + MNXM727276 + MNXM12480 → MNXM11 + MNXM728294 + MNXM1093438 | cytosol_6 | - | HLX48_RS00875 or HLX48_RS00945 | -
MNXR190644_c6_r | MNXM1 + MNXM40333 + MNXM9 + MNXM1104679 → MNXM3 + 2 MNXM1105731 | cytosol_6 | - | HLX48_RS04015 or HLX48_RS09485 | -
MNXR190928_c6_r | MNXM1105731 + MNXM916 → MNXM23 + MNXM1104802 | cytosol_6 | - | - | -
MNXR155839_c6 | H2O + MNXM1105936 + MNXM1104802 → MNXM729302 + MNXM1105762 + MNXM916 | cytosol_6 | - | - | -
MNXR154230_c6_r | MNXM1105762 + MNXM1093195 → 2 MNXM1 + MNXM1105936 + MNXM1093205 | cytosol_6 | - | HLX48_RS04815 | -
MNXR154859_c6 | H2O + MNXM1105936 + MNXM457 → MNXM1 + MNXM1105762 + MNXM289 | cytosol_6 | - | HLX48_RS01630 or HLX48_RS04010 or HLX48_RS04805 | -
MNXR154232_c6_r | MNXM1105762 + MNXM1093833 → 2 MNXM1 + MNXM1105936 + MNXM1093834 | cytosol_6 | - | HLX48_RS00955 or HLX48_RS04815 | -
MNXR192634_c6 | MNXM1105936 + MNXM1104535 → MNXM1105762 + MNXM1104459 | cytosol_6 | - | HLX48_RS02180 and HLX48_RS02190 | -
MNXR195395_c6 | MNXM3 + MNXM60 + MNXM1104459 → MNXM1 + MNXM40333 + MNXM9 + MNXM1137668 | cytosol_6 | - | HLX48_RS05575 or HLX48_RS14875 | -
MNXR195397_c6 | H2O + MNXM1137668 → MNXM1104235 | cytosol_6 | - | HLX48_RS02335 (can also be spontaneous) | -
MNXR145225_c6 | MNXM1104235 → MNXM1104266 + MNXM729595 | cytosol_6 | - | HLX48_RS07025 or HLX48_RS12725 | -
MNXR147276_c6 | MNXM729595 + MNXM1104300 → MNXM1103802 + MNXM458 | cytosol_6 | - | HLX48_RS03415 or HLX48_RS03830 | -
MNXR190494_c6 | MNXM727276 + MNXM1103802 → 2 MNXM1104266 | cytosol_6 | - | HLX48_RS05680 | -
MNXR188565_c6_r | MNXM25 + MNXM1103802 → MNXM1104774 + MNXM729595 | cytosol_6 | - | HLX48_RS03145 | -
MNXR188565_c6 | MNXM1104774 + MNXM729595 → MNXM25 + MNXM1103802 | cytosol_6 | - | HLX48_RS07160 and HLX48_RS07155 | -
MNXR104382_c6_r | MNXM1 + MNXM25 + MNXM123 → MNXM124865 + MNXM820 | cytosol_6 | - | HLX48_RS00500 | -
MNXR104382_c6 | MNXM124865 + MNXM820 → MNXM1 + MNXM25 + MNXM123 | cytosol_6 | - | HLX48_RS02840 | -
MNXR145603_c6 | MNXM123 + MNXM733156 → MNXM738804 + MNXM1103841 | cytosol_6 | - | HLX48_RS04160 or HLX48_RS06905 | -
MNXR145603_c6_r | MNXM738804 + MNXM1103841 → MNXM123 + MNXM733156 | cytosol_6 | - | HLX48_RS04160 or HLX48_RS06905 | -
MNXR101474_c6 | H2O + MNXM738804 → MNXM729302 + MNXM159 + MNXM652 | cytosol_6 | - | none (spontaneous) | -
MNXR152925_c6 | MNXM652 + MNXM739518 → MNXM1 + MNXM26 + MNXM738804 | cytosol_6 | - | HLX48_RS02840 or HLX48_RS11865 | -
MNXR97428_c6_r | MNXM1 + MNXM465 → H2O + MNXM252 | cytosol_6 | - | - | -
MNXR97418_c6 | MNXM232 + MNXM252 → MNXM191 + MNXM235 | cytosol_6 | - | HLX48_RS06685 | -
MNXR188600_c6_r | MNXM1104453 + MNXM235 → MNXM11 + MNXM1103557 | cytosol_6 | - | HLX48_RS01130 or HLX48_RS08905 | -
MNXR97421_c6 | MNXM509 + MNXM252 → MNXM223 + MNXM235 | cytosol_6 | - | HLX48_RS06685 | -
MNXR97425_c6 | MNXM737340 + MNXM252 → MNXM25 + MNXM235 | cytosol_6 | - | HLX48_RS04430 or HLX48_RS06920 | -
MNXR104614_c6_r | MNXM25 + MNXM732898 → 4 MNXM1 + MNXM1104774 + MNXM217 | cytosol_6 | - | HLX48_RS04690 | -
MNXR160151_c6 | MNXM1104774 + MNXM1092867 → MNXM25 + MNXM1092868 | cytosol_6 | - | HLX48_RS10560 | -
MNXR96324_c6_r | MNXM1104774 + MNXM732898 → 4 MNXM1 + MNXM727276 + MNXM726805 | cytosol_6 | - | HLX48_RS13030 or HLX48_RS13150 | -
MNXR106443_c6_r | 2 MNXM1 + MNXM738702 + MNXM20 → H2O + MNXM770 + MNXM5 | cytosol_6 | - | HLX48_RS13195 | -
MNXR100098_c6_r | MNXM5 + 2 MNXM490899 → MNXM1 + MNXM738702 + MNXM729383 | cytosol_6 | - | HLX48_RS09520 | -
MNXR97797_c6_r | MNXM1 + MNXM738702 + MNXM2124 → MNXM5 + MNXM694 | cytosol_6 | - | HLX48_RS00405 | -
MNXR145320_c6_r | MNXM5 + MNXM1202 → MNXM1 + MNXM738702 + MNXM726902 | cytosol_6 | - | HLX48_RS12675 | -
MNXR99877_c6_r | MNXM1 + MNXM738702 + MNXM77 → MNXM5 + MNXM66 | cytosol_6 | - | HLX48_RS10725 | -
MNXR102540_c6_r | 2 MNXM1 + MNXM5 + MNXM734080 → MNXM738702 + MNXM1218 | cytosol_6 | - | HLX48_RS00150 or HLX48_RS01010 or HLX48_RS10785 | -
MNXR192003_c6 | MNXM738702 + 2 MNXM735438 + 2 MNXM1107902 → MNXM1 + MNXM5 + 2 MNXM732398 | cytosol_6 | - | HLX48_RS02995 | -
MNXR165700_c6_r | MNXM1 + MNXM1103936 + MNXM1094915 → MNXM1102376 + MNXM1104522 | cytosol_6 | - | HLX48_RS04555 and HLX48_RS05030 | -
MNXR188698_c6_r | MNXM1 + MNXM40333 + MNXM9 + MNXM1104522 → MNXM3 + MNXM29 + MNXM1104549 | cytosol_6 | - | HLX48_RS14525 | -
MNXR100352_c6 | H2O + MNXM735438 + MNXM29 → MNXM729302 + MNXM732620 + MNXM69 | cytosol_6 | - | HLX48_RS02740 or HLX48_RS06465 | -
MNXR189721_c6 | MNXM732620 + MNXM738804 → H2O + MNXM1106045 | cytosol_6 | - | none (spontaneous) | -
MNXR145590_c6 | MNXM741334 + MNXM1106045 → H2O + MNXM729076 + MNXM738804 | cytosol_6 | - | HLX48_RS00180 or HLX48_RS07525 or HLX48_RS08530 or HLX48_RS09875 or (HLX48_RS00180 and HLX48_RS08530) or (HLX48_RS00180 and HLX48_RS09875) or (HLX48_RS06740 and HLX48_RS08530) or (HLX48_RS06740 and HLX48_RS09875) or (HLX48_RS06740 and HLX48_RS12990) or (HLX48_RS07525 and HLX48_RS08530) or (HLX48_RS07525 and HLX48_RS09875) | -
MNXR138590_c6 | MNXM732620 + MNXM738804 → H2O + MNXM2245 | cytosol_6 | - | - | -
MNXR151715_c6 | MNXM741334 + MNXM2245 → H2O + MNXM729076 + MNXM738804 | cytosol_6 | - | HLX48_RS07135 | -
MNXR106628_c6 | MNXM738804 → MNXM1275 | cytosol_6 | - | HLX48_RS06780 or HLX48_RS11410 | -
MNXR106628_c6_r | MNXM1275 → MNXM738804 | cytosol_6 | - | HLX48_RS02185 | -
MNXR154657_c6_r | MNXM29 + MNXM738804 → H2O + MNXM1093061 | cytosol_6 | - | HLX48_RS00945 or HLX48_RS03435 | -
MNXR154657_c6 | H2O + MNXM1093061 → MNXM29 + MNXM738804 | cytosol_6 | - | HLX48_RS10255 or HLX48_RS11205 | -
MNXR100450_c6 | MNXM3 + MNXM29 + MNXM735669 → MNXM1 + MNXM40333 + MNXM9 + MNXM490899 | cytosol_6 | - | HLX48_RS02645 | -
MNXR100113_c6_r | 2 MNXM1 + MNXM738702 + MNXM1406 → H2O + MNXM5 + MNXM1378 | cytosol_6 | - | HLX48_RS04220 | -
MNXR104378_c6_r | MNXM5 + MNXM602 → MNXM1 + MNXM738702 + MNXM611 | cytosol_6 | - | HLX48_RS11865 | -
MNXR157861_c6_r | MNXM1 + MNXM29 + MNXM738068 → H2O + MNXM1093058 | cytosol_6 | - | HLX48_RS06550 | -
MNXR157861_c6 | H2O + MNXM1093058 → MNXM1 + MNXM29 + MNXM738068 | cytosol_6 | - | HLX48_RS09935 | -
MNXR157872_c6_r | MNXM1 + MNXM29 + MNXM1106762 → H2O + MNXM1093060 | cytosol_6 | - | HLX48_RS10760 | -
MNXR157872_c6 | H2O + MNXM1093060 → MNXM1 + MNXM29 + MNXM1106762 | cytosol_6 | - | HLX48_RS09935 | -
MNXR191131_c6_r | 2 MNXM1106762 → MNXM729832 + H2O | cytosol_6 | - | HLX48_RS06020 or HLX48_RS11210 | -
MNXR191132_c6_r | MNXM729832 + H2O → 2 MNXM1106761 | cytosol_6 | - | - | -
MNXR191131_c6 | MNXM729832 + H2O → 2 MNXM1106762 | cytosol_6 | - | HLX48_RS07500 and HLX48_RS07505 and HLX48_RS07515 | -
MNXR157881_c6_r | MNXM1 + MNXM29 + MNXM741664 → H2O + MNXM1093062 | cytosol_6 | - | HLX48_RS10760 | -
MNXR157881_c6 | H2O + MNXM1093062 → MNXM1 + MNXM29 + MNXM741664 | cytosol_6 | - | HLX48_RS10255 or HLX48_RS11205 | -
MNXR157886_c6_r | MNXM1 + MNXM29 + MNXM76 → H2O + MNXM1093063 | cytosol_6 | - | HLX48_RS07485 | -
MNXR157886_c6 | H2O + MNXM1093063 → MNXM1 + MNXM29 + MNXM76 | cytosol_6 | - | HLX48_RS09935 | -
MNXR100482_c6_r | MNXM1 + MNXM60 → H2O + MNXM13 | cytosol_6 | - | HLX48_RS02780 | -
MNXR100734_c6_r | MNXM1 + MNXM738702 + MNXM361 → MNXM5 + MNXM353 | cytosol_6 | - | HLX48_RS00950 or HLX48_RS02410 or HLX48_RS05685 | -
MNXR100737_c6 | MNXM3 + MNXM353 → MNXM1 + MNXM40333 + MNXM1334 | cytosol_6 | - | HLX48_RS06075 or HLX48_RS11155 | -
MNXR104846_c6 | H2O + MNXM1334 → MNXM9 + MNXM142 | cytosol_6 | - | HLX48_RS02595 or HLX48_RS05260 or HLX48_RS06195 or (HLX48_RS03775 and HLX48_RS03790 and HLX48_RS07685 and HLX48_RS12790) | -
MNXR101251_c6 | MNXM3 + MNXM142 → MNXM1 + MNXM40333 + MNXM1492 | cytosol_6 | - | HLX48_RS09935 | -
MNXR103332_c6 | H2O + MNXM1492 → MNXM9 + MNXM142 | cytosol_6 | - | HLX48_RS08185 | -
MNXR104600_c6 | MNXM142 + MNXM1094062 → MNXM737787 + MNXM1492 | cytosol_6 | - | - | -
MNXR103266_c6 | MNXM737787 + MNXM4507 → MNXM1 + MNXM1103302 + MNXM7659 | cytosol_6 | - | HLX48_RS12730 | -
MNXR147400_c6_r | MNXM1 + MNXM1108206 + MNXM737312 → MNXM696 + MNXM46 | cytosol_6 | - | HLX48_RS10810 | -
MNXR103099_c6 | MNXM3 + MNXM46 → MNXM40333 + MNXM13 + MNXM73 | cytosol_6 | - | HLX48_RS08815 | -
MNXR95450_c6_r | 2 MNXM40333 → MNXM3 + MNXM728294 | cytosol_6 | - | HLX48_RS03470 | -
MNXR95148_c6 | MNXM3 + MNXM740692 + MNXM750 → MNXM11 + MNXM728294 + MNXM90185 | cytosol_6 | - | - | -
MNXR99125_c6 | H2O + MNXM90185 → MNXM1 + MNXM740692 + MNXM750 | cytosol_6 | - | HLX48_RS12020 | -
MNXR101242_c6_r | MNXM1 + MNXM738702 + MNXM2124 → MNXM5 + MNXM737787 | cytosol_6 | - | - | -
MNXR188864_c6_r | MNXM5 + MNXM727276 + MNXM172 → MNXM1 + MNXM738702 + MNXM1104774 | cytosol_6 | - | - | -
MNXR188878_c6_r | MNXM40333 + MNXM9 + MNXM1104774 → MNXM3 + MNXM727276 + MNXM25 | cytosol_6 | - | none (spontaneous) | -
MNXR190109_c6 | MNXM3 + MNXM1105935 → MNXM1 + MNXM40333 + MNXM1105999 | cytosol_6 | - | - | -
MNXR111765_c6 | MNXM1105999 → MNXM1105798 | cytosol_6 | - | HLX48_RS07740 or HLX48_RS11695 or (HLX48_RS07740 and HLX48_RS11695) | -
MNXR111765_c6_r | MNXM1105798 → MNXM1105999 | cytosol_6 | - | HLX48_RS02325 | -
MNXR95804_c6_r | MNXM1105999 → MNXM1105998 | cytosol_6 | - | HLX48_RS10760 | -
MNXR95804_c6 | MNXM1105998 → MNXM1105999 | cytosol_6 | - | HLX48_RS10180 | -
MNXR102137_c6_r | MNXM1 + MNXM9 + MNXM732471 → MNXM741175 + MNXM138 | cytosol_6 | - | HLX48_RS05230 or (HLX48_RS05225 and HLX48_RS05230) or (HLX48_RS05230 and HLX48_RS08880) or (HLX48_RS07160 and HLX48_RS07155) | -
MNXR102137_c6 | MNXM741175 + MNXM138 → MNXM1 + MNXM9 + MNXM732471 | cytosol_6 | - | HLX48_RS00890 | -
MNXR106886_c6_r | MNXM1 + MNXM162989 → MNXM114 | cytosol_6 | - | HLX48_RS12580 | -
MNXR137689_c6 | MNXM114 + MNXM232 → MNXM1 + MNXM191 + MNXM1105060 | cytosol_6 | - | (HLX48_RS07510 and HLX48_RS07515) or (HLX48_RS07500 and HLX48_RS07505 and HLX48_RS07515) or (HLX48_RS07495 and HLX48_RS07500 and HLX48_RS07510 and HLX48_RS07515) | -
MNXR105149_c6_r | MNXM1 + MNXM40333 + MNXM9 + MNXM1122 → MNXM3 + MNXM60 + MNXM117 | cytosol_6 | - | HLX48_RS00405 or HLX48_RS13215 | -
MNXR105149_c6 | MNXM3 + MNXM60 + MNXM117 → MNXM1 + MNXM40333 + MNXM9 + MNXM1122 | cytosol_6 | - | HLX48_RS07690 or (HLX48_RS03780 and HLX48_RS07695 and HLX48_RS07700) | -
MNXR190581_c6_r | MNXM40333 + MNXM1103285 → MNXM728294 + MNXM1103553 | cytosol_6 | - | HLX48_RS03470 | -
MNXR189187_c6 | MNXM1103715 + MNXM1103553 → MNXM1 + MNXM1104880 + MNXM1103285 | cytosol_6 | - | HLX48_RS00690 or HLX48_RS02525 | -
MNXR146320_c6 | MNXM1103285 + MNXM741334 → H2O + MNXM729076 + MNXM436 | cytosol_6 | - | HLX48_RS00475 or (HLX48_RS00470 and HLX48_RS00475) or (HLX48_RS00475 and HLX48_RS03035) or (HLX48_RS00475 and HLX48_RS07145) or (HLX48_RS00470 and HLX48_RS00475 and HLX48_RS03035) or (HLX48_RS00470 and HLX48_RS00475 and HLX48_RS07145) | -
MNXR96118_c6 | MNXM3 + MNXM436 → MNXM40333 + MNXM344 | cytosol_6 | - | HLX48_RS03470 or HLX48_RS11120 | -
MNXR145803_c6 | H2O + MNXM344 → MNXM1 + MNXM11 + MNXM736654 | cytosol_6 | - | HLX48_RS00695 or HLX48_RS05005 | -
MNXR153326_c6 | MNXM3 + MNXM736654 → MNXM40333 + MNXM436 | cytosol_6 | - | - | -
MNXR96085_c6_r | MNXM40333 + MNXM1177 → MNXM3 + MNXM1108206 | cytosol_6 | - | HLX48_RS02125 | -
MNXR96085_c6 | MNXM3 + MNXM1108206 → MNXM40333 + MNXM1177 | cytosol_6 | - | HLX48_RS05945 or HLX48_RS14240 | -
MNXR190870_c6_r | MNXM40333 + MNXM1102191 → MNXM3 + MNXM1103302 | cytosol_6 | - | HLX48_RS03160 | -
MNXR95256_c6 | MNXM3 + MNXM730 → MNXM40333 + MNXM1384 | cytosol_6 | - | HLX48_RS05000 | -
MNXR96117_c6_r | MNXM40333 + MNXM735047 → MNXM3 + MNXM432 | cytosol_6 | - | HLX48_RS06975 | -
MNXR154383_c6 | MNXM3 + MNXM727276 + MNXM1092442 → MNXM11 + MNXM728294 + MNXM4926 | cytosol_6 | - | HLX48_RS00875 | -
MNXR162544_c6 | H2O + MNXM4926 → MNXM1 + MNXM727276 + MNXM1092442 | cytosol_6 | - | HLX48_RS12020 | -
MNXR154384_c6 | MNXM3 + MNXM727276 + MNXM1092439 → MNXM11 + MNXM728294 + MNXM6020 | cytosol_6 | - | HLX48_RS00875 | -
MNXR162545_c6 | H2O + MNXM6020 → MNXM1 + MNXM727276 + MNXM1092439 | cytosol_6 | - | HLX48_RS12020 | -
MNXR154385_c6 | MNXM3 + MNXM727276 + MNXM1092441 → MNXM11 + MNXM728294 + MNXM1092440 | cytosol_6 | - | HLX48_RS00875 | -
MNXR162546_c6 | H2O + MNXM1092440 → MNXM1 + MNXM727276 + MNXM1092441 | cytosol_6 | - | HLX48_RS12020 | -
MNXR154386_c6 | MNXM3 + MNXM727276 + MNXM1092471 → MNXM11 + MNXM728294 + MNXM162724 | cytosol_6 | - | HLX48_RS00875 | -
MNXR162547_c6 | H2O + MNXM162724 → MNXM1 + MNXM727276 + MNXM1092471 | cytosol_6 | - | HLX48_RS12020 | -
MNXR154387_c6 | MNXM3 + MNXM727276 + MNXM1092437 → MNXM11 + MNXM728294 + MNXM6018 | cytosol_6 | - | HLX48_RS00875 | -
MNXR162548_c6 | H2O + MNXM6018 → MNXM1 + MNXM727276 + MNXM1092437 | cytosol_6 | - | HLX48_RS12020 | -
MNXR154388_c6 | MNXM3 + MNXM727276 + MNXM1092470 → MNXM11 + MNXM728294 + MNXM1092469 | cytosol_6 | - | HLX48_RS00875 | -
MNXR162549_c6 | H2O + MNXM1092469 → MNXM1 + MNXM727276 + MNXM1092470 | cytosol_6 | - | HLX48_RS12020 | -
MNXR154389_c6 | MNXM3 + MNXM727276 + MNXM1092468 → MNXM11 + MNXM728294 + MNXM1092467 | cytosol_6 | - | HLX48_RS00875 | -
MNXR162550_c6 | H2O + MNXM1092467 → MNXM1 + MNXM727276 + MNXM1092468 | cytosol_6 | - | HLX48_RS12020 | -
MNXR154390_c6 | MNXM3 + MNXM727276 + MNXM1092443 → MNXM11 + MNXM728294 + MNXM1092444 | cytosol_6 | - | HLX48_RS00875 | -
MNXR162551_c6 | H2O + MNXM1092444 → MNXM1 + MNXM727276 + MNXM1092443 | cytosol_6 | - | HLX48_RS12020 | -
MNXR154392_c6 | MNXM3 + MNXM727276 + MNXM1092465 → MNXM11 + MNXM728294 + MNXM1092466 | cytosol_6 | - | HLX48_RS00875 | -
MNXR162552_c6 | H2O + MNXM1092466 → MNXM1 + MNXM727276 + MNXM1092465 | cytosol_6 | - | HLX48_RS12020 | -
MNXR154393_c6 | MNXM3 + MNXM727276 + MNXM1092447 → MNXM11 + MNXM728294 + MNXM4929 | cytosol_6 | - | HLX48_RS00875 | -
MNXR162553_c6 | H2O + MNXM4929 → MNXM1 + MNXM727276 + MNXM1092447 | cytosol_6 | - | HLX48_RS12020 | -
MNXR154394_c6 | MNXM3 + MNXM727276 + MNXM1092445 → MNXM11 + MNXM728294 + MNXM1092446 | cytosol_6 | - | HLX48_RS00875 | -
MNXR162554_c6 | H2O + MNXM1092446 → MNXM1 + MNXM727276 + MNXM1092445 | cytosol_6 | - | HLX48_RS12020 | -
MNXR154396_c6 | MNXM3 + MNXM727276 + MNXM1092448 → MNXM11 + MNXM728294 + MNXM1092449 | cytosol_6 | - | HLX48_RS00875 | -
MNXR162556_c6 | H2O + MNXM1092449 → MNXM1 + MNXM727276 + MNXM1092448 | cytosol_6 | - | HLX48_RS12020 | -
MNXR154397_c6 | MNXM3 + MNXM727276 + MNXM1092453 → MNXM11 + MNXM728294 + MNXM1092454 | cytosol_6 | - | HLX48_RS00875 | -
MNXR162557_c6 | H2O + MNXM1092454 → MNXM1 + MNXM727276 + MNXM1092453 | cytosol_6 | - | HLX48_RS12020 | -
MNXR154398_c6 | MNXM3 + MNXM727276 + MNXM1092451 → MNXM11 + MNXM728294 + MNXM1092452 | cytosol_6 | - | HLX48_RS00875 | -
MNXR162559_c6 | H2O + MNXM1092452 → MNXM1 + MNXM727276 + MNXM1092451 | cytosol_6 | - | HLX48_RS12020 | -
MNXR154399_c6 | MNXM3 + MNXM727276 + MNXM1092463 → MNXM11 + MNXM728294 + MNXM1092464 | cytosol_6 | - | HLX48_RS00875 | -
MNXR162560_c6 | H2O + MNXM1092464 → MNXM1 + MNXM727276 + MNXM1092463 | cytosol_6 | - | HLX48_RS12020 | -
MNXR154400_c6 | MNXM3 + MNXM727276 + MNXM1092457 → MNXM11 + MNXM728294 + MNXM1092458 | cytosol_6 | - | HLX48_RS00875 | -
MNXR162561_c6 | H2O + MNXM1092458 → MNXM1 + MNXM727276 + MNXM1092457 | cytosol_6 | - | HLX48_RS12020 | -
MNXR154401_c6 | MNXM3 + MNXM727276 + MNXM1092455 → MNXM11 + MNXM728294 + MNXM1092456 | cytosol_6 | - | HLX48_RS00875 | -
MNXR162562_c6 | H2O + MNXM1092456 → MNXM1 + MNXM727276 + MNXM1092455 | cytosol_6 | - | HLX48_RS12020 | -
MNXR154402_c6 | MNXM3 + MNXM727276 + MNXM1092461 → MNXM11 + MNXM728294 + MNXM1092462 | cytosol_6 | - | HLX48_RS00875 | -
MNXR162563_c6 | H2O + MNXM1092462 → MNXM1 + MNXM727276 + MNXM1092461 | cytosol_6 | - | HLX48_RS12020 | -
MNXR154403_c6 | MNXM3 + MNXM727276 + MNXM1092459 → MNXM11 + MNXM728294 + MNXM1092460 | cytosol_6 | - | HLX48_RS00875 | -
MNXR162564_c6 | H2O + MNXM1092460 → MNXM1 + MNXM727276 + MNXM1092459 | cytosol_6 | - | HLX48_RS12020 | -
MNXR154404_c6 | MNXM3 + MNXM727276 + MNXM1092433 → MNXM11 + MNXM728294 + MNXM1092434 | cytosol_6 | - | HLX48_RS00875 | -
MNXR162565_c6 | H2O + MNXM1092434 → MNXM1 + MNXM727276 + MNXM1092433 | cytosol_6 | - | HLX48_RS12020 | -
MNXR154405_c6 | MNXM3 + MNXM727276 + MNXM1092435 → MNXM11 + MNXM728294 + MNXM1092436 | cytosol_6 | - | HLX48_RS13150 | -
MNXR162566_c6 | H2O + MNXM1092436 → MNXM1 + MNXM727276 + MNXM1092435 | cytosol_6 | - | - | -
MNXR152932_c6 | MNXM727276 + MNXM735018 → MNXM1104774 + MNXM1277 | cytosol_6 | - | HLX48_RS12965 | -
MNXR99148_c6 | MNXM3 + MNXM727276 + MNXM1107981 → MNXM11 + MNXM728294 + MNXM2290 | cytosol_6 | - | HLX48_RS00875 or HLX48_RS00945 | -
MNXR96940_c6 | MNXM2290 → MNXM1104173 | cytosol_6 | - | HLX48_RS02415 or HLX48_RS04825 or HLX48_RS04835 or HLX48_RS05685 | -
MNXR192390_c6_r | MNXM1105762 + MNXM1104173 → MNXM1104283 + MNXM1105936 | cytosol_6 | - | HLX48_RS04815 | -
MNXR105196_c6 | MNXM1105936 + MNXM733470 → MNXM1105762 + MNXM732308 | cytosol_6 | - | HLX48_RS02415 or HLX48_RS04825 or HLX48_RS04835 or HLX48_RS05685 | -
MNXR154233_c6_r | MNXM1105762 + MNXM1094012 → 2 MNXM1 + MNXM1105936 + MNXM1094013 | cytosol_6 | - | HLX48_RS00955 or HLX48_RS04815 | -
MNXR154234_c6_r | MNXM1105762 + MNXM1094014 → 2 MNXM1 + MNXM1105936 + MNXM1094015 | cytosol_6 | - | HLX48_RS00955 or HLX48_RS04815 | -
MNXR154235_c6_r | MNXM1105762 + MNXM1093996 → 2 MNXM1 + MNXM1105936 + MNXM1093997 | cytosol_6 | - | HLX48_RS00955 or HLX48_RS04815 | -
MNXR154236_c6_r | MNXM1105762 + MNXM1094000 → 2 MNXM1 + MNXM1105936 + MNXM1094001 | cytosol_6 | - | HLX48_RS00955 or HLX48_RS04815 | -
MNXR154237_c6_r | MNXM1105762 + MNXM1094025 → 2 MNXM1 + MNXM1105936 + MNXM1094026 | cytosol_6 | - | HLX48_RS00955 or HLX48_RS04815 | -
MNXR154238_c6_r | MNXM1105762 + MNXM1093698 → 2 MNXM1 + MNXM1105936 + MNXM1093699 | cytosol_6 | - | HLX48_RS00955 or HLX48_RS04815 | -
MNXR154239_c6_r | MNXM1105762 + MNXM1092710 → 2 MNXM1 + MNXM1105936 + MNXM1093998 | cytosol_6 | - | HLX48_RS04815 | -
MNXR154240_c6_r | MNXM1105762 + MNXM1091994 → 2 MNXM1 + MNXM1105936 + MNXM1091996 | cytosol_6 | - | HLX48_RS04815 | -
MNXR154241_c6_r | MNXM1105762 + MNXM1091951 → 2 MNXM1 + MNXM1105936 + MNXM1091952 | cytosol_6 | - | HLX48_RS04815 | -
MNXR152808_c6_r | MNXM1105762 + MNXM1106007 → MNXM1093479 + MNXM1105936 | cytosol_6 | - | HLX48_RS02400 or HLX48_RS04815 | -
MNXR192634_c6_r | MNXM1105762 + MNXM1104459 → MNXM1105936 + MNXM1104535 | cytosol_6 | - | HLX48_RS09855 | -
MNXR105198_c6_r | H2O + MNXM732308 → MNXM147789 | cytosol_6 | - | HLX48_RS08750 or HLX48_RS09450 | -
MNXR100745_c6_r | MNXM8 + MNXM147789 → MNXM1 + MNXM10 + MNXM147794 | cytosol_6 | - | HLX48_RS07995 or HLX48_RS08000 or HLX48_RS09685 | -
MNXR96940_c6_r | MNXM1104173 → MNXM2290 | cytosol_6 | - | HLX48_RS02415 or HLX48_RS04825 or HLX48_RS04835 or HLX48_RS05685 | -
MNXR99130_c6 | H2O + MNXM2290 → MNXM1 + MNXM727276 + MNXM1107981 | cytosol_6 | - | HLX48_RS03835 or HLX48_RS12020 | -
MNXR191008_c6 | MNXM3 + MNXM108 + MNXM727276 → MNXM11 + MNXM728294 + MNXM1106160 | cytosol_6 | - | HLX48_RS00875 or HLX48_RS00945 | -
MNXR190986_c6 | H2O + MNXM1106160 → MNXM1 + MNXM108 + MNXM727276 | cytosol_6 | - | HLX48_RS03835 or HLX48_RS12020 | -
MNXR190231_c6 | MNXM3 + MNXM236 + MNXM727276 → MNXM11 + MNXM728294 + MNXM1104352 | cytosol_6 | - | HLX48_RS00875 or HLX48_RS00945 | -
MNXR151340_c6 | MNXM3 + MNXM1107708 + MNXM727276 → MNXM11 + MNXM728294 + MNXM1105956 | cytosol_6 | - | HLX48_RS00875 | -
MNXR135910_c6 | MNXM1105956 → MNXM1104783 | cytosol_6 | - | - | -
MNXR135910_c6_r | MNXM1104783 → MNXM1105956 | cytosol_6 | - | - | -
MNXR180668_c6 | H2O + MNXM1105956 → MNXM1 + MNXM1107708 + MNXM727276 | cytosol_6 | - | HLX48_RS12020 | -
MNXR99170_c6 | MNXM3 + MNXM727276 + MNXM739463 → MNXM11 + MNXM728294 + MNXM4868 | cytosol_6 | - | HLX48_RS00875 or HLX48_RS00945 | -
MNXR158282_c6 | H2O + MNXM4868 → MNXM1 + MNXM727276 + MNXM739463 | cytosol_6 | - | HLX48_RS03245 or HLX48_RS09545 | -
MNXR153482_c6 | MNXM3 + MNXM727276 + MNXM1108069 → MNXM11 + MNXM728294 + MNXM735506 | cytosol_6 | - | HLX48_RS00875 or HLX48_RS00945 | -
MNXR153474_c6 | H2O + MNXM735506 → MNXM1 + MNXM727276 + MNXM1108069 | cytosol_6 | - | HLX48_RS12020 | -
MNXR157256_c6 | MNXM3 + MNXM727276 + MNXM3382 → MNXM11 + MNXM728294 + MNXM733470 | cytosol_6 | - | HLX48_RS00875 or HLX48_RS00945 | -
MNXR157244_c6 | H2O + MNXM733470 → MNXM1 + MNXM727276 + MNXM3382 | cytosol_6 | - | HLX48_RS12020 | -
MNXR191037_c6 | MNXM3 + MNXM727276 + MNXM750 → MNXM11 + MNXM728294 + MNXM1093479 | cytosol_6 | - | HLX48_RS00875 or HLX48_RS00945 | -
MNXR191000_c6 | MNXM3 + MNXM727276 + MNXM402 → MNXM11 + MNXM728294 + MNXM1104435 | cytosol_6 | - | HLX48_RS12020 | -
MNXR190982_c6 | H2O + MNXM1104435 → MNXM1 + MNXM727276 + MNXM402 | cytosol_6 | - | HLX48_RS03835 or HLX48_RS12020 | -
MNXR195420_c6 | MNXM3 + MNXM727276 + MNXM1137663 → MNXM11 + MNXM728294 + MNXM1104535 | cytosol_6 | - | HLX48_RS12735 | -
MNXR159055_c6 | MNXM727276 + MNXM1091919 → MNXM1104266 + MNXM1106135 | cytosol_6 | - | HLX48_RS05680 | -
MNXR159059_c6 | MNXM727276 + MNXM1091888 → MNXM1104266 + MNXM2290 | cytosol_6 | - | HLX48_RS05680 | -
MNXR159060_c6 | MNXM727276 + MNXM1091917 → MNXM1104266 + MNXM1092827 | cytosol_6 | - | HLX48_RS05680 | -
MNXR159063_c6 | MNXM727276 + MNXM1091872 → MNXM1092837 + MNXM1104266 | cytosol_6 | - | HLX48_RS05680 | -
MNXR153840_c6 | MNXM1092837 → MNXM1 + MNXM1104631 | cytosol_6 | - | HLX48_RS05685 | -
MNXR159064_c6 | MNXM727276 + MNXM1091902 → MNXM1104266 + MNXM1093138 | cytosol_6 | - | HLX48_RS05680 | -
MNXR159066_c6 | MNXM727276 + MNXM1091890 → MNXM1104266 + MNXM1094273 | cytosol_6 | - | HLX48_RS05680 | -
MNXR159067_c6 | MNXM727276 + MNXM1091869 → MNXM1092828 + MNXM1104266 | cytosol_6 | - | HLX48_RS05680 | -
MNXR153841_c6 | MNXM1092828 → MNXM1104661 | cytosol_6 | - | HLX48_RS05685 | -
MNXR153439_c6_r | H2O + MNXM1104661 → MNXM1104711 | cytosol_6 | - | HLX48_RS02415 or HLX48_RS04825 or HLX48_RS04835 or HLX48_RS05685 | -
MNXR153439_c6 | MNXM1104711 → H2O + MNXM1104661 | cytosol_6 | - | HLX48_RS02415 or HLX48_RS04825 or HLX48_RS04835 or HLX48_RS05685 | -
MNXR188205_c6 | MNXM8 + MNXM1104711 → MNXM1 + MNXM10 + MNXM1104695 | cytosol_6 | - | HLX48_RS00950 or HLX48_RS05685 | -
MNXR159068_c6 | MNXM727276 + MNXM1091910 → MNXM1104266 + MNXM1093136 | cytosol_6 | - | HLX48_RS05680 | -
MNXR159069_c6 | MNXM727276 + MNXM1091889 → MNXM1104266 + MNXM1094270 | cytosol_6 | - | HLX48_RS05680 | -
MNXR155395_c6 | MNXM1094270 → MNXM1104173 | cytosol_6 | - | HLX48_RS01290 | -
MNXR155395_c6_r | MNXM1104173 → MNXM1094270 | cytosol_6 | - | HLX48_RS11130 | -
MNXR105373_c6_r | H2O + MNXM1104173 → MNXM1104726 | cytosol_6 | - | HLX48_RS02415 or HLX48_RS04825 or HLX48_RS04835 or HLX48_RS05685 | -
MNXR105373_c6 | MNXM1104726 → H2O + MNXM1104173 | cytosol_6 | - | HLX48_RS02415 or HLX48_RS04825 or HLX48_RS04835 or HLX48_RS05685 | -
MNXR188207_c6 | MNXM8 + MNXM1104726 → MNXM1 + MNXM10 + MNXM1103776 | cytosol_6 | - | HLX48_RS00950 or HLX48_RS05685 | -
MNXR159070_c6 | MNXM727276 + MNXM1091892 → MNXM1104266 + MNXM1093130 | cytosol_6 | - | HLX48_RS05680 | -
MNXR159071_c6 | MNXM727276 + MNXM1091884 → MNXM1104266 + MNXM1094266 | cytosol_6 | - | HLX48_RS05680 | -
MNXR159072_c6 | MNXM727276 + MNXM1091880 → MNXM1092822 + MNXM1104266 | cytosol_6 | - | HLX48_RS05680 | -
MNXR153842_c6 | MNXM1092822 → MNXM1092821 | cytosol_6 | - | HLX48_RS09380 | -
MNXR156111_c6_r | H2O + MNXM1092821 → MNXM1091775 | cytosol_6 | - | HLX48_RS04835 or HLX48_RS05685 | -
MNXR156111_c6 | MNXM1091775 → H2O + MNXM1092821 | cytosol_6 | - | HLX48_RS04835 or HLX48_RS05685 | -
MNXR158026_c6 | MNXM8 + MNXM1091775 → MNXM1 + MNXM10 + MNXM1091871 | cytosol_6 | - | HLX48_RS00950 or HLX48_RS05685 | -
MNXR159073_c6 | MNXM727276 + MNXM1091871 → MNXM1104266 + MNXM1105051 | cytosol_6 | - | HLX48_RS05680 | -
MNXR190496_c6 | MNXM727276 + MNXM1104585 → MNXM1104266 + MNXM1106156 | cytosol_6 | - | - | -
MNXR188441_c6 | MNXM8 + MNXM727276 + MNXM244 → MNXM10 + MNXM1104266 + MNXM13 | cytosol_6 | - | HLX48_RS12920 | -
MNXR190426_c6 | MNXM8 + MNXM727276 + MNXM263 → MNXM10 + MNXM13 + MNXM1104451 | cytosol_6 | - | HLX48_RS09065 | -
MNXR102241_c6 | MNXM727276 + MNXM735198 → MNXM1104266 + MNXM739676 | cytosol_6 | - | HLX48_RS08865 | -
MNXR97357_c6 | H2O + MNXM739676 → MNXM1104364 | cytosol_6 | - | HLX48_RS08690 or HLX48_RS13590 | -
MNXR100554_c6 | MNXM1104364 → MNXM1105939 + MNXM1108018 | cytosol_6 | - | - | -
MNXR97357_c6_r | MNXM1104364 → H2O + MNXM739676 | cytosol_6 | - | HLX48_RS07765 or HLX48_RS08560 or HLX48_RS10110 | -
MNXR188216_c6_r | MNXM727276 + MNXM1104627 → H2O + 2 MNXM1 + MNXM1104266 + MNXM20 | cytosol_6 | - | HLX48_RS00945 or HLX48_RS03435 | -
MNXR153293_c6 | MNXM20 + MNXM738068 → MNXM741173 + MNXM1214 | cytosol_6 | - | HLX48_RS02840 | -
MNXR151714_c6 | MNXM727657 + MNXM1214 → MNXM1 + MNXM23 + MNXM1094288 | cytosol_6 | - | HLX48_RS13315 | -
MNXR144972_c6 | H2O + MNXM8 + MNXM741173 → MNXM1 + MNXM729302 + MNXM10 + MNXM20 | cytosol_6 | - | HLX48_RS05760 | -
MNXR148082_c6 | MNXM733010 + MNXM20 → MNXM741173 + MNXM894 | cytosol_6 | - | HLX48_RS01300 | -
MNXR145080_c6 | MNXM3 + MNXM741173 + MNXM90886 → MNXM11 + MNXM728294 + MNXM731032 | cytosol_6 | - | HLX48_RS02595 or HLX48_RS05260 or HLX48_RS06190 or HLX48_RS06195 or HLX48_RS14825 or (HLX48_RS05255 and HLX48_RS05260) | -
MNXR95852_c6 | MNXM741173 + MNXM1456 → MNXM20 + MNXM1482 | cytosol_6 | - | HLX48_RS00950 or HLX48_RS02410 or HLX48_RS05685 | -
MNXR100642_c6 | H2O + MNXM1482 → MNXM9 + MNXM1281 | cytosol_6 | - | HLX48_RS01710 or HLX48_RS01730 or HLX48_RS01735 or HLX48_RS02595 or HLX48_RS05260 or HLX48_RS06195 | -
MNXR100587_c6 | H2O + 2 MNXM8 + MNXM1281 → 3 MNXM1 + 2 MNXM10 + MNXM1107769 | cytosol_6 | - | HLX48_RS05110 | -
MNXR146182_c6 | MNXM9 + MNXM935 → MNXM732487 + MNXM1108138 | cytosol_6 | - | HLX48_RS15025 | -
MNXR146101_c6 | MNXM1108138 → MNXM732594 | cytosol_6 | - | HLX48_RS12490 | -
MNXR153400_c6 | MNXM732594 → MNXM75 + MNXM739945 | cytosol_6 | - | HLX48_RS13195 | -
MNXR153517_c6_r | MNXM77 + MNXM739945 → MNXM1106095 | cytosol_6 | - | HLX48_RS09980 | -
MNXR146531_c6_r | MNXM77 + MNXM739945 → MNXM1103932 | cytosol_6 | - | HLX48_RS09520 | -
MNXR146531_c6 | MNXM1103932 → MNXM77 + MNXM739945 | cytosol_6 | - | HLX48_RS09505 and HLX48_RS09510 | -
MNXR104868_c6_r | MNXM739945 + MNXM733314 → MNXM1104056 + MNXM186 | cytosol_6 | - | HLX48_RS11375 | -
MNXR146555_c6 | MNXM258 + MNXM186 → MNXM1107898 + MNXM739945 | cytosol_6 | - | HLX48_RS11445 or (HLX48_RS12060 and HLX48_RS12055) | -
MNXR191976_c6_r | MNXM1107898 → MNXM1105856 | cytosol_6 | - | HLX48_RS02850 and HLX48_RS09825 | -
MNXR191107_c6_r | MNXM1105856 → MNXM1105858 | cytosol_6 | - | HLX48_RS01480 or HLX48_RS04125 | -
MNXR191975_c6 | MNXM1105858 → MNXM1107898 | cytosol_6 | - | HLX48_RS04125 | -
MNXR191977_c6_r | MNXM1107898 → MNXM1105857 | cytosol_6 | - | HLX48_RS02195 | -
MNXR191977_c6 | MNXM1105857 → MNXM1107898 | cytosol_6 | - | HLX48_RS07740 or HLX48_RS11705 or HLX48_RS11695 or (HLX48_RS07740 and HLX48_RS11695) | -
MNXR191975_c6_r | MNXM1107898 → MNXM1105858 | cytosol_6 | - | HLX48_RS04125 | -
MNXR191970_c6_r | MNXM1105858 + MNXM1137670 → H2O + MNXM1104316 | cytosol_6 | - | - | -
MNXR192018_c6_r | MNXM1105858 → MNXM1106065 | cytosol_6 | - | - | -
MNXR192018_c6 | MNXM1106065 → MNXM1105858 | cytosol_6 | - | HLX48_RS00305 or HLX48_RS00535 or HLX48_RS04415 | -
MNXR145972_c6_r | MNXM1107898 → MNXM1105855 | cytosol_6 | - | HLX48_RS09975 | -
MNXR145972_c6 | MNXM1105855 → MNXM1107898 | cytosol_6 | - | HLX48_RS10720 | -
MNXR146501_c6_r | MNXM1107898 + MNXM258 → MNXM739945 + MNXM733314 | cytosol_6 | - | none (spontaneous) | -
MNXR146555_c6_r | MNXM1107898 + MNXM739945 → MNXM258 + MNXM186 | cytosol_6 | - | HLX48_RS11940 | -
MNXR104083_c6_r | MNXM186 → MNXM145 | cytosol_6 | - | HLX48_RS12410 | -
MNXR189850_c6_r | MNXM145 → MNXM1104056 | cytosol_6 | - | - | -
MNXR97842_c6 | H2O + MNXM8 + MNXM258 → 2 MNXM1 + MNXM10 + MNXM1407 | cytosol_6 | - | - | -
MNXR146784_c6_r | MNXM77 + MNXM258 → MNXM507505 | cytosol_6 | - | HLX48_RS01600 or HLX48_RS03980 | -
MNXR146784_c6 | MNXM507505 → MNXM77 + MNXM258 | cytosol_6 | - | HLX48_RS01600 or HLX48_RS03980 | -
MNXR95764_c6 | H2O + MNXM77 → MNXM9 + MNXM460 | cytosol_6 | - | HLX48_RS01905 | -
MNXR97361_c6 | MNXM3 + MNXM460 → MNXM1 + MNXM40333 + MNXM77 | cytosol_6 | - | HLX48_RS11695 or (HLX48_RS07740 and HLX48_RS11695) | -
MNXR153326_c6_r | MNXM40333 + MNXM436 → MNXM3 + MNXM736654 | cytosol_6 | - | HLX48_RS04835 | -
MNXR95433_c6 | MNXM3 + MNXM704 → MNXM1 + MNXM40333 + MNXM266 | cytosol_6 | - | HLX48_RS00395 | -
MNXR102033_c6 | H2O + MNXM266 → MNXM9 + MNXM704 | cytosol_6 | - | HLX48_RS04040 | -
MNXR103226_c6_r | MNXM9 + MNXM1365 → MNXM73 + MNXM1265 | cytosol_6 | - | HLX48_RS02320 | -
MNXR103226_c6 | MNXM73 + MNXM1265 → MNXM9 + MNXM1365 | cytosol_6 | - | HLX48_RS01530 | -
MNXR96709_c6 | MNXM1365 → MNXM9 + MNXM337 | cytosol_6 | - | - | -
MNXR95440_c6 | MNXM337 + MNXM37 → MNXM741173 + MNXM1458 | cytosol_6 | - | HLX48_RS07395 | -
MNXR95436_c6 | MNXM1458 → MNXM1 + MNXM23 + MNXM421 | cytosol_6 | - | HLX48_RS00990 | -
MNXR140386_c6 | MNXM421 + MNXM728662 → H2O + MNXM722728 | cytosol_6 | - | HLX48_RS11950 | -
MNXR151976_c6 | MNXM421 + MNXM727068 → MNXM11 + MNXM722728 | cytosol_6 | - | none (spontaneous) | -
MNXR155472_c6_r | MNXM421 + MNXM331 → H2O + MNXM1 + MNXM1092497 | cytosol_6 | - | HLX48_RS03470 | -
MNXR102169_c6 | MNXM741173 + MNXM1514 → MNXM759 + MNXM20 | cytosol_6 | - | HLX48_RS01460 or HLX48_RS04555 | -
MNXR157832_c6 | MNXM735438 + MNXM20 + MNXM1021 → MNXM25 + MNXM13 + MNXM733232 | cytosol_6 | - | HLX48_RS02625 | -
MNXR162666_c6 | MNXM735438 + MNXM733232 → MNXM20 + MNXM732620 | cytosol_6 | - | HLX48_RS09195 | -
MNXR190730_c6 | MNXM20 + MNXM728337 → MNXM741173 + MNXM1103447 | cytosol_6 | - | HLX48_RS02595 or HLX48_RS05260 or HLX48_RS06195 or (HLX48_RS03775 and HLX48_RS03790 and HLX48_RS07685 and HLX48_RS12790) | -
MNXR190730_c6_r | MNXM741173 + MNXM1103447 → MNXM20 + MNXM728337 | cytosol_6 | - | HLX48_RS01135 | -
MNXR126234_c6 | MNXM20 + MNXM741664 → MNXM741173 + MNXM730221 | cytosol_6 | - | HLX48_RS05020 | -
MNXR102221_c6 | MNXM741173 + MNXM817 → MNXM730 + MNXM741175 | cytosol_6 | - | (HLX48_RS01730 and HLX48_RS01735) or (HLX48_RS01730 and HLX48_RS01735 and HLX48_RS01720) or (HLX48_RS01725 and HLX48_RS01730 and HLX48_RS01735 and HLX48_RS01720) or (HLX48_RS01735 and HLX48_RS01720 and HLX48_RS04000 and HLX48_RS04005) | -
MNXR102221_c6_r | MNXM730 + MNXM741175 → MNXM741173 + MNXM817 | cytosol_6 | - | HLX48_RS02490 | -
MNXR162393_c6 | MNXM741173 + MNXM541 → MNXM20 + MNXM1094062 | cytosol_6 | - | HLX48_RS01500 or HLX48_RS07730 or HLX48_RS13605 | -
MNXR162386_c6 | H2O + MNXM1094062 → MNXM9 + MNXM737787 | cytosol_6 | - | HLX48_RS12730 | -
MNXR103268_c6 | MNXM737787 + MNXM736325 → MNXM1 + MNXM1103302 + MNXM7664 | cytosol_6 | - | HLX48_RS12730 | -
MNXR103270_c6 | MNXM737787 + MNXM736316 → MNXM1 + MNXM1103302 + MNXM7660 | cytosol_6 | - | HLX48_RS13120 | -
MNXR146410_c6 | MNXM737787 → MNXM729302 + MNXM23 | cytosol_6 | - | HLX48_RS09935 | -
MNXR146597_c6 | MNXM737787 + MNXM735090 → H2O + MNXM741553 | cytosol_6 | - | HLX48_RS11835 | -
MNXR103332_c6_r | MNXM9 + MNXM142 → H2O + MNXM1492 | cytosol_6 | - | HLX48_RS08185 | -
MNXR104599_c6 | MNXM353 + MNXM1094062 → MNXM737787 + MNXM1334 | cytosol_6 | - | HLX48_RS13605 | -
MNXR103337_c6 | MNXM20 + MNXM118 → MNXM422 + MNXM741173 | cytosol_6 | - | HLX48_RS04215 | -
MNXR105000_c6 | MNXM741173 + MNXM153 → MNXM20 + MNXM76 | cytosol_6 | - | HLX48_RS02595 or HLX48_RS05260 or HLX48_RS06195 | -
MNXR104301_c6 | MNXM20 + MNXM729177 → MNXM741173 + MNXM1563 | cytosol_6 | - | - | -
MNXR137140_c6_r | MNXM29 + MNXM741173 → H2O + MNXM8667 | cytosol_6 | - | HLX48_RS10760 | -
MNXR137140_c6 | H2O + MNXM8667 → MNXM29 + MNXM741173 | cytosol_6 | - | HLX48_RS10760 | -
MNXR123321_c6_r | MNXM29 + MNXM734590 → MNXM1802 | cytosol_6 | - | HLX48_RS08560 | -
MNXR123321_c6 | MNXM1802 → MNXM29 + MNXM734590 | cytosol_6 | - | HLX48_RS10860 | -
MNXR137145_c6_r | MNXM29 + MNXM1107821 → H2O + MNXM8664 | cytosol_6 | - | HLX48_RS10760 | -
MNXR137145_c6 | H2O + MNXM8664 → MNXM29 + MNXM1107821 | cytosol_6 | - | HLX48_RS10760 | -
MNXR192440_c6 | H2O + MNXM1107821 → MNXM729302 + MNXM1108206 | cytosol_6 | - | HLX48_RS03210 | -
MNXR154806_c6 | H2O + MNXM735438 + MNXM1108206 → MNXM729302 + MNXM732620 + MNXM46 | cytosol_6 | - | HLX48_RS05945 | -
MNXR192556_c6_r | MNXM741173 + MNXM46 → MNXM20 + MNXM1108206 | cytosol_6 | - | HLX48_RS04690 | -
MNXR96091_c6 | MNXM1108206 + MNXM232 → MNXM1 + MNXM191 + MNXM599 | cytosol_6 | - | HLX48_RS05945 | -
MNXR103400_c6 | MNXM77 + MNXM599 → 2 H2O + MNXM9 + MNXM555 | cytosol_6 | - | HLX48_RS10595 | -
MNXR96094_c6 | MNXM735438 + MNXM1108206 → MNXM1 + MNXM732620 + MNXM599 | cytosol_6 | - | HLX48_RS02125 | -
MNXR103365_c6 | 2 MNXM732620 + MNXM548 → 2 H2O + MNXM729302 + 0.5 MNXM735438 + MNXM311 | cytosol_6 | - | HLX48_RS14375 | -
MNXR145006_c6 | H2O + MNXM735438 + MNXM731265 → MNXM729302 + MNXM732620 + MNXM1378 | cytosol_6 | - | HLX48_RS04195 | -
MNXR146538_c6 | MNXM732620 + MNXM741334 → 2 H2O + MNXM729076 | cytosol_6 | - | HLX48_RS08450 and HLX48_RS08455 and HLX48_RS08460 | -
MNXR159783_c6 | MNXM735438 + MNXM1107623 + MNXM218 → 6 MNXM1 + MNXM75 + MNXM1105927 + MNXM107 | cytosol_6 | - | HLX48_RS04640 | -
MNXR102438_c6 | MNXM735438 + MNXM454 → MNXM732620 + MNXM161 | cytosol_6 | - | HLX48_RS00660 or (HLX48_RS00660 and HLX48_RS03705) | -
MNXR103355_c6 | H2O + MNXM735438 + MNXM366 → MNXM729302 + MNXM732620 + MNXM161 | cytosol_6 | - | HLX48_RS07900 | -
MNXR104272_c6 | H2O + MNXM735438 + MNXM300 → MNXM29 + MNXM732620 + MNXM736417 | cytosol_6 | - | HLX48_RS11885 and HLX48_RS11890 and HLX48_RS11895 and HLX48_RS11900 | -
MNXR154646_c6_r | MNXM29 + MNXM1108206 → H2O + MNXM731368 | cytosol_6 | - | HLX48_RS10760 | -
MNXR154646_c6 | H2O + MNXM731368 → MNXM29 + MNXM1108206 | cytosol_6 | - | HLX48_RS10760 | -
MNXR192576_c6 | MNXM3 + MNXM1108206 + MNXM737371 → MNXM1 + MNXM40333 + MNXM9 + MNXM1104647 | cytosol_6 | - | HLX48_RS07445 or HLX48_RS10165 | -
MNXR97804_c6_r | MNXM40333 + MNXM152 → MNXM3 + MNXM257 | cytosol_6 | - | - | -
MNXR102035_c6 | H2O + MNXM257 → MNXM9 + MNXM420 | cytosol_6 | - | HLX48_RS04040 | -